Path2Models BMID000000140425: Chloroalkane and chloroalkene degradation
Organism: Gramella forsetii (strain KT0803)
7 reactions and 13 genes.
The model assigns no subsystems; reactions are grouped by the KEGG pathway of their KEGG reaction, so a group may be only a fragment of its pathway. Arrows are two-way because the pipeline did not curate directions.

reaction | equation | compartment | EC | gene rule | PMID
R05351 | H(+) + NADH(2-) + acetyl-CoA(4-) <-> CoA + oxirane + NAD(+) | intracellular | 1.1.1.- | GFO_0977 or GFO_0981 or GFO_1709 or GFO_2687 or GFO_3408 | -
trans-3-Chloro-2-propene-1-ol:NAD+ oxidoreductase | H(+) + NADH(2-) + trans-3-Chloroallyl aldehyde <-> 3-chloroprop-2-en-1-ol + NAD(+) | intracellular | 1.1.1.1 | GFO_1574 or GFO_2086 | -
cis-3-chloro-2-propene-1-ol:NAD+ oxidoreductase | H(+) + NADH(2-) + cis-3-Chloroallyl aldehyde <-> cis-3-chloroprop-2-en-1-ol + NAD(+) | intracellular | 1.1.1.1 | GFO_1574 or GFO_2086 | -
Chloroacetaldehyde:NAD+ oxidoreductase | 2 H(+) + NADH(2-) + chloroacetate <-> chloroacetaldehyde + H2O + NAD(+) | intracellular | 1.2.1.-, 1.2.1.3 | GFO_3401 | -
R05237 | H2O + trans-3-Chloroallyl aldehyde <-> 2 H(+) + 3-chloroacrylate | intracellular | 1.2.1.3 | GFO_3401 | -
R05238 | H2O + cis-3-Chloroallyl aldehyde <-> 2 H(+) + cis-3-Chloroacrylic acid | intracellular | 1.2.1.3 | GFO_3401 | -
Chloroacetic acid halidohydrolase | H(+) + glycolate + Cl(-) <-> chloroacetate + H2O | intracellular | 3.8.1.10, 3.8.1.2, 3.8.1.3, 3.8.1.9 | GFO_3460 or MetaCyc_GI79_634_MONOMER or MetaCyc_GI79_2353_MONOMER or MetaCyc_GI79_2858_MONOMER or MetaCyc_GI79_3460_MONOMER | -

Genes: GFO_0977, GFO_0981, GFO_1709, GFO_2687, GFO_3408, GFO_1574, GFO_2086, GFO_3401, GFO_3460, MetaCyc_GI79_634_MONOMER, MetaCyc_GI79_2353_MONOMER, MetaCyc_GI79_2858_MONOMER, MetaCyc_GI79_3460_MONOMER